AGORA 1.03 Fusobacterium nucleatum subsp. vincentii 4_1_13: Aminosugar metabolism
Organism: Fusobacterium nucleatum subsp. vincentii 4_1_13
10 reactions and 11 genes.

reaction | equation | compartment | EC | gene rule | PMID
N-Acetylneuraminate lyase | N-acetylneuraminate -> N-acetyl-D-mannosamine + pyruvate | cytosol | 4.1.3.3 | 469606.3.peg.654 | -
N-Acetyl-D-Mannosamine Kinase | N-acetyl-D-mannosamine + ATP -> N-acetyl-D-mannosamine 6-phosphate(2-) + ADP + H+ | cytosol | 2.7.1.60 | 469606.3.peg.653 | -
N-acetylmannosamine 6-phosphate epimerase | N-acetyl-D-mannosamine 6-phosphate(2-) <-> N-acetyl-D-glucosamine 6-phosphate(2-) | cytosol | 5.1.3.9 | 469606.3.peg.655 | -
N-Acetylglucosamine-6-Phosphate Deacetylase | N-acetyl-D-glucosamine 6-phosphate(2-) + H2O -> acetate + D-Glucosamine 6-phosphate | cytosol | 3.5.1.25 | 469606.3.peg.1527 | -
Glucosamine-6-Phosphate Deaminase | D-Glucosamine 6-phosphate + H2O -> D-Fructose 6-phosphate + Ammonium | cytosol | 3.5.99.6 | 469606.3.peg.1537 | -
Glutamine-Fructose-6-Phosphate Transaminase | D-Fructose 6-phosphate + L-glutamine -> D-Glucosamine 6-phosphate + L-glutamate(1-) | cytosol | 2.6.1.16 | 469606.3.peg.60 | -
UDP-N-Acetylglucosamine Diphosphorylase | N-Acetyl-D-glucosamine 1-phosphate + H+ + UTP -> Diphosphate + UDP-N-acetyl-alpha-D-glucosamine(2-) | cytosol | 2.7.7.23 | 469606.3.peg.1200 | -
UDP-N-Acetylglucosamine 4-Epimerase | UDP-N-acetyl-alpha-D-glucosamine(2-) <-> UDP-N-acetyl-D-galactosamine(2-) | cytosol | 5.1.3.2, 5.1.3.7 | 469606.3.peg.2017 or 469606.3.peg.417 | -
UDP-N-acetylglucosamine acyltransferase | (R)-3-Hydroxytetradecanoyl-[acyl-carrier protein] + UDP-N-acetyl-alpha-D-glucosamine(2-) <-> acyl carrier protein + UDP-3-O-(3-hydroxytetradecanoyl)-N-acetylglucosamine | cytosol | 2.3.1.129 | 469606.3.peg.1001 | -
UDP-N-acetylglucosamine 1-carboxyvinyltransferase (EC 2.5.1.7) | Phosphoenolpyruvate + UDP-N-acetyl-alpha-D-glucosamine(2-) <-> phosphate + UDP-N-acetyl-3-O-(1-carboxyvinyl)-D-glucosamine | cytosol | 2.5.1.7 | 469606.3.peg.695 | -